Transport, periplasmatic in Escherichia coli W26 (part 2 of 6)
Subsystem of AGORA2 Escherichia coli W26, a genome-scale metabolic model of Escherichia coli W26, version 2.01. It holds 1147 reactions.

reaction | equation | compartment | EC | gene rule | PMID
ADNCNT3tcpp: Adenosine Transport Cnt3, periplasmatic | Adenosine [periplasm] + H+ [periplasm] <=> Adenosine [cytosol] + H+ [cytosol] | several | - | - | -
ADOCBLtex: Adenosylcobalamin diffusion extracellular to periplasm | Adenosylcobalamin [extracellular space] <=> Adenosylcobalamin [periplasm] | several | - | - | -
ADOCBLabcpp: Adenosylcobalamin transport via ABC system, periplasmatic | Adenosylcobalamin [periplasm] + ATP [cytosol] + H2O [cytosol] => Adenosylcobalamin [cytosol] + ADP [cytosol] + H+ [cytosol] + phosphate [cytosol] | several | - | - | -
CBLTDepp: Release of B12 by SIMPle Diffusion, periplasmatic | Adenosylcobalamin [cytosol] => Adenosylcobalamin [periplasm] | several | - | - | -
AKGtex: 2-Oxoglutarate diffusion extracellular to periplasm | 2-Oxoglutarate [extracellular space] <=> 2-Oxoglutarate [periplasm] | several | - | - | -
AKGt2rpp: 2-oxoglutarate reversible transport via symport, periplasmatic | 2-Oxoglutarate [periplasm] + H+ [periplasm] <=> 2-Oxoglutarate [cytosol] + H+ [cytosol] | several | - | - | -
ALAASPtex: L-alanyl-L-aspartate diffusion extracellular to periplasm | L-alanyl-L-aspartate [extracellular space] <=> L-alanyl-L-aspartate [periplasm] | several | - | - | -
ALAASPabcpp: L-alanyl-L-aspartate transport via ABC system, periplasmatic | L-alanyl-L-aspartate [periplasm] + ATP [cytosol] + H2O [cytosol] => ADP [cytosol] + L-alanyl-L-aspartate [cytosol] + H+ [cytosol] + phosphate [cytosol] | several | - | - | -
ALAGLNtex: L-alanyl-L-glutamine diffusion extracellular to periplasm | L-alanyl-L-glutamine [extracellular space] <=> L-alanyl-L-glutamine [periplasm] | several | - | - | -
ALAGLNabcpp: L-alanyl-L-glutamine transport via ABC system, periplasmatic | L-alanyl-L-glutamine [periplasm] + ATP [cytosol] + H2O [cytosol] => ADP [cytosol] + L-alanyl-L-glutamine [cytosol] + H+ [cytosol] + phosphate [cytosol] | several | - | - | -
ALAGLUtex: L-alanyl-L-glutamate diffusion extracellular to periplasm | L-alanyl-L-glutamate [extracellular space] <=> L-alanyl-L-glutamate [periplasm] | several | - | - | -
ALAGLUabcpp: L-alanyl-L-glutamate transport via ABC system, periplasmatic | L-alanyl-L-glutamate [periplasm] + ATP [cytosol] + H2O [cytosol] => ADP [cytosol] + L-alanyl-L-glutamate [cytosol] + H+ [cytosol] + phosphate [cytosol] | several | - | - | -
ALAGLYtex: L-alanylglycine diffusion extracellular to periplasm | L-alanylglycine [extracellular space] <=> L-alanylglycine [periplasm] | several | - | - | -
ALAGLYabcpp: L-alanylglycine transport via ABC system, periplasmatic | L-alanylglycine [periplasm] + ATP [cytosol] + H2O [cytosol] => ADP [cytosol] + L-alanylglycine [cytosol] + H+ [cytosol] + phosphate [cytosol] | several | - | - | -
ALAHIStex: L-alanyl-L-histidine diffusion extracellular to periplasm | L-alanyl-L-histidine [extracellular space] <=> L-alanyl-L-histidine [periplasm] | several | - | - | -
ALAHISabcpp: L-alanyl-L-histidine transport via ABC system, periplasmatic | L-alanyl-L-histidine [periplasm] + ATP [cytosol] + H2O [cytosol] => ADP [cytosol] + L-alanyl-L-histidine [cytosol] + H+ [cytosol] + phosphate [cytosol] | several | - | - | -
ALALEUtex: L-alanyl-L-leucine diffusion extracellular to periplasm | L-alanyl-L-leucine [extracellular space] <=> L-alanyl-L-leucine [periplasm] | several | - | - | -
ALALEUabcpp: L-alanyl-L-leucine transport via ABC system, periplasmatic | L-alanyl-L-leucine [periplasm] + ATP [cytosol] + H2O [cytosol] => ADP [cytosol] + L-alanyl-L-leucine [cytosol] + H+ [cytosol] + phosphate [cytosol] | several | - | - | -
ALATHRtex: L-alanyl-L-threonine diffusion extracellular to periplasm | L-alanyl-L-threonine [extracellular space] <=> L-alanyl-L-threonine [periplasm] | several | - | - | -
ALATHRabcpp: L-alanyl-L-threonine transport via ABC system, periplasmatic | L-alanyl-L-threonine [periplasm] + ATP [cytosol] + H2O [cytosol] => ADP [cytosol] + L-alanyl-L-threonine [cytosol] + H+ [cytosol] + phosphate [cytosol] | several | - | - | -
ALA_Dtex: D-alanine diffusion extracellular to periplasm | D-alanine [extracellular space] <=> D-alanine [periplasm] | several | - | - | -
DALAt2rpp: D-Alanine Transport via Proton Symport, periplasmatic | D-alanine [periplasm] + H+ [periplasm] <=> D-alanine [cytosol] + H+ [cytosol] | several | - | - | -
ALA_Ltex: L-alanine diffusion extracellular to periplasm | L-alanine [extracellular space] <=> L-alanine [periplasm] | several | - | - | -
ALAPAT4tepp: Transport of Alanine via Pat4, periplasmatic | L-alanine [periplasm] <=> L-alanine [cytosol] | several | - | - | -
ALAt2pp: L-alanine transport in via proton symport, periplasmatic | L-alanine [periplasm] + H+ [periplasm] => L-alanine [cytosol] + H+ [cytosol] | several | - | - | -
ALLTNtex: Allantoin diffusion extracellular to periplasm | Allantoin [extracellular space] <=> Allantoin [periplasm] | several | - | - | -
ALLTNt2rpp: Allatoin transport in via proton symport, periplasmatic | Allantoin [periplasm] + H+ [periplasm] <=> Allantoin [cytosol] + H+ [cytosol] | several | - | - | -
ALPZ_4OH_GLCtex: 4-Hydroxyalprazolam Glucuronide diffusion extracellular to periplasm | 4-Hydroxyalprazolam Glucuronide [extracellular space] <=> 4-Hydroxyalprazolam Glucuronide [periplasm] | several | - | - | -
ALPZ_4OH_GLCt2pp: Glucuronate transport in via proton symport 4-Hydroxyalprazolam Glucuronide, periplasmatic | 4-Hydroxyalprazolam Glucuronide [periplasm] + H+ [periplasm] => 4-Hydroxyalprazolam Glucuronide [cytosol] + H+ [cytosol] | several | - | - | -
ALPZ_4OHtepp: beta-glucuronidase reaction product export 4-Hydroxyalprazolam, periplasmatic | 4-Hydroxyalprazolam [cytosol] => 4-Hydroxyalprazolam [periplasm] | several | - | - | -
ALPZ_4OHtex: 4-Hydroxyalprazolam diffusion extracellular to periplasm | 4-Hydroxyalprazolam [extracellular space] <=> 4-Hydroxyalprazolam [periplasm] | several | - | - | -
ALPZ_AOH_GLCtex: Alpha-Hydroxyalprazolam Glucuronide diffusion extracellular to periplasm | Alpha-Hydroxyalprazolam Glucuronide [extracellular space] <=> Alpha-Hydroxyalprazolam Glucuronide [periplasm] | several | - | - | -
ALPZ_AOH_GLCt2pp: Glucuronate transport in via proton symport Alpha-Hydroxyalprazolam Glucuronide, periplasmatic | Alpha-Hydroxyalprazolam Glucuronide [periplasm] + H+ [periplasm] => Alpha-Hydroxyalprazolam Glucuronide [cytosol] + H+ [cytosol] | several | - | - | -
ALPZ_AOHtepp: beta-glucuronidase reaction product export Alpha-Hydroxyalprazolam, periplasmatic | Alpha-Hydroxyalprazolam [cytosol] => Alpha-Hydroxyalprazolam [periplasm] | several | - | - | -
ALPZ_AOHtex: Alpha-Hydroxyalprazolam diffusion extracellular to periplasm | Alpha-Hydroxyalprazolam [extracellular space] <=> Alpha-Hydroxyalprazolam [periplasm] | several | - | - | -
AM14_GLCtex: Desmethylalfentanil Glucuronide (AM14 Glucuronide) diffusion extracellular to periplasm | Desmethylalfentanil Glucuronide (AM14 Glucuronide) [extracellular space] <=> Desmethylalfentanil Glucuronide (AM14 Glucuronide) [periplasm] | several | - | - | -
AM14_GLCt2pp: Glucuronate transport in via proton symport Desmethylalfentanil Glucuronide (AM14 Glucuronide), periplasmatic | Desmethylalfentanil Glucuronide (AM14 Glucuronide) [periplasm] + H+ [periplasm] => Desmethylalfentanil Glucuronide (AM14 Glucuronide) [cytosol] + H+ [cytosol] | several | - | - | -
AM14tepp: beta-glucuronidase reaction product export Desmethylalfentanil (AM14), periplasmatic | Desmethylalfentanil (AM14) [cytosol] => Desmethylalfentanil (AM14) [periplasm] | several | - | - | -
AM14tex: Desmethylalfentanil (AM14) diffusion extracellular to periplasm | Desmethylalfentanil (AM14) [extracellular space] <=> Desmethylalfentanil (AM14) [periplasm] | several | - | - | -
AM1CCStepp: beta-glucuronidase reaction product export AM1c (cyclosporine), periplasmatic | AM1c (cyclosporine) [cytosol] => AM1c (cyclosporine) [periplasm] | several | - | - | -
AM1CCStex: AM1c (cyclosporine) diffusion extracellular to periplasm | AM1c (cyclosporine) [extracellular space] <=> AM1c (cyclosporine) [periplasm] | several | - | - | -
AM1CGLCtex: AM1c-glucuronide (cyclosporine) diffusion extracellular to periplasm | AM1c-glucuronide (cyclosporine) [extracellular space] <=> AM1c-glucuronide (cyclosporine) [periplasm] | several | - | - | -
AM1CGLCt2pp: Glucuronate transport in via proton symport AM1c-glucuronide (cyclosporine), periplasmatic | AM1c-glucuronide (cyclosporine) [periplasm] + H+ [periplasm] => AM1c-glucuronide (cyclosporine) [cytosol] + H+ [cytosol] | several | - | - | -
AM5_GLCtex: N-(4-Hydroxyphenyl)Propanamide Glucuronide (AM5 Glucuronide) diffusion extracellular to periplasm | N-(4-Hydroxyphenyl)Propanamide Glucuronide (AM5 Glucuronide) [extracellular space] <=> N-(4-Hydroxyphenyl)Propanamide Glucuronide (AM5 Glucuronide) [periplasm] | several | - | - | -
AM5_GLCt2pp: Glucuronate transport in via proton symport N-(4-Hydroxyphenyl)Propanamide Glucuronide (AM5 Glucuronide), periplasmatic | N-(4-Hydroxyphenyl)Propanamide Glucuronide (AM5 Glucuronide) [periplasm] + H+ [periplasm] => N-(4-Hydroxyphenyl)Propanamide Glucuronide (AM5 Glucuronide) [cytosol] + H+ [cytosol] | several | - | - | -
AM5tepp: beta-glucuronidase reaction product export N-(4-Hydroxyphenyl)Propanamide (AM5), periplasmatic | N-(4-Hydroxyphenyl)Propanamide (AM5) [cytosol] => N-(4-Hydroxyphenyl)Propanamide (AM5) [periplasm] | several | - | - | -
AM5tex: N-(4-Hydroxyphenyl)Propanamide (AM5) diffusion extracellular to periplasm | N-(4-Hydroxyphenyl)Propanamide (AM5) [extracellular space] <=> N-(4-Hydroxyphenyl)Propanamide (AM5) [periplasm] | several | - | - | -
AM6_GLCtex: Desmethylnoralfentanil Glucuronide (AM6 Glucuronide) diffusion extracellular to periplasm | Desmethylnoralfentanil Glucuronide (AM6 Glucuronide) [extracellular space] <=> Desmethylnoralfentanil Glucuronide (AM6 Glucuronide) [periplasm] | several | - | - | -
AM6_GLCt2pp: Glucuronate transport in via proton symport Desmethylnoralfentanil Glucuronide (AM6 Glucuronide), periplasmatic | Desmethylnoralfentanil Glucuronide (AM6 Glucuronide) [periplasm] + H+ [periplasm] => Desmethylnoralfentanil Glucuronide (AM6 Glucuronide) [cytosol] + H+ [cytosol] | several | - | - | -
AM6tepp: beta-glucuronidase reaction product export Desmethylnoralfentanil (AM6), periplasmatic | Desmethylnoralfentanil (AM6) [cytosol] => Desmethylnoralfentanil (AM6) [periplasm] | several | - | - | -
AM6tex: Desmethylnoralfentanil (AM6) diffusion extracellular to periplasm | Desmethylnoralfentanil (AM6) [extracellular space] <=> Desmethylnoralfentanil (AM6) [periplasm] | several | - | - | -
AMIO_C_GLCtex: Carboxylamiodarone Glucuronide (M19) diffusion extracellular to periplasm | Carboxylamiodarone Glucuronide (M19) [extracellular space] <=> Carboxylamiodarone Glucuronide (M19) [periplasm] | several | - | - | -
AMIO_C_GLCt2pp: Glucuronate transport in via proton symport Carboxylamiodarone Glucuronide (M19), periplasmatic | Carboxylamiodarone Glucuronide (M19) [periplasm] + H+ [periplasm] => Carboxylamiodarone Glucuronide (M19) [cytosol] + H+ [cytosol] | several | - | - | -
AMIO_Ctepp: beta-glucuronidase reaction product export Carboxylamiodarone (M12), periplasmatic | Carboxylamiodarone (M12) [cytosol] => Carboxylamiodarone (M12) [periplasm] | several | - | - | -
AMIO_Ctex: Carboxylamiodarone (M12) diffusion extracellular to periplasm | Carboxylamiodarone (M12) [extracellular space] <=> Carboxylamiodarone (M12) [periplasm] | several | - | - | -
AMIO_GLCtex: Amiodarone Glucuronide (M16) diffusion extracellular to periplasm | Amiodarone Glucuronide (M16) [extracellular space] <=> Amiodarone Glucuronide (M16) [periplasm] | several | - | - | -
AMIO_GLCt2pp: Glucuronate transport in via proton symport Amiodarone Glucuronide (M16), periplasmatic | Amiodarone Glucuronide (M16) [periplasm] + H+ [periplasm] => Amiodarone Glucuronide (M16) [cytosol] + H+ [cytosol] | several | - | - | -
AMIOtepp: beta-glucuronidase reaction product export Amiodarone, periplasmatic | Amiodarone [cytosol] => Amiodarone [periplasm] | several | - | - | -
AMIOtex: Amiodarone diffusion extracellular to periplasm | Amiodarone [extracellular space] <=> Amiodarone [periplasm] | several | - | - | -
AMNTD_M6_GLCtex: Amantadine M6 Glucuronide diffusion extracellular to periplasm | Amantadine M6 Glucuronide [extracellular space] <=> Amantadine M6 Glucuronide [periplasm] | several | - | - | -
AMNTD_M6_GLCt2pp: Glucuronate transport in via proton symport Amantadine M6 Glucuronide, periplasmatic | Amantadine M6 Glucuronide [periplasm] + H+ [periplasm] => Amantadine M6 Glucuronide [cytosol] + H+ [cytosol] | several | - | - | -
AMNTD_M6tepp: beta-glucuronidase reaction product export Oxidation Product Of M3 M6, periplasmatic | Oxidation Product Of M3 M6 [cytosol] => Oxidation Product Of M3 M6 [periplasm] | several | - | - | -
AMNTD_M6tex: Oxidation Product Of M3 M6 diffusion extracellular to periplasm | Oxidation Product Of M3 M6 [extracellular space] <=> Oxidation Product Of M3 M6 [periplasm] | several | - | - | -
AMN_B_GLY_GLCtex: 4-Aminobenzoylglycine Glucuronide diffusion extracellular to periplasm | 4-Aminobenzoylglycine Glucuronide [extracellular space] <=> 4-Aminobenzoylglycine Glucuronide [periplasm] | several | - | - | -
AMN_B_GLY_GLCt2pp: Glucuronate transport in via proton symport 4-Aminobenzoylglycine Glucuronide, periplasmatic | 4-Aminobenzoylglycine Glucuronide [periplasm] + H+ [periplasm] => 4-Aminobenzoylglycine Glucuronide [cytosol] + H+ [cytosol] | several | - | - | -
AMN_B_GLYtepp: beta-glucuronidase reaction product export 4-Aminobenzoylglycine, periplasmatic | 4-Aminobenzoylglycine [cytosol] => 4-Aminobenzoylglycine [periplasm] | several | - | - | -
AMN_B_GLYtex: 4-Aminobenzoylglycine diffusion extracellular to periplasm | 4-Aminobenzoylglycine [extracellular space] <=> 4-Aminobenzoylglycine [periplasm] | several | - | - | -
ANZPtex: 7-Amino Nitrozepam diffusion extracellular to periplasm | 7-Amino Nitrozepam [extracellular space] <=> 7-Amino Nitrozepam [periplasm] | several | - | - | -
ARAB_Ltex: L-arabinose diffusion extracellular to periplasm | L-arabinose [extracellular space] <=> L-arabinose [periplasm] | several | - | - | -
ARBabcpp: L-arabinose transport via ABC system, periplasmatic | L-arabinose [periplasm] + ATP [cytosol] + H2O [cytosol] => ADP [cytosol] + L-arabinose [cytosol] + H+ [cytosol] + phosphate [cytosol] | several | 3.6.3.17 | - | -
ARBTtex: Arbutin diffusion extracellular to periplasm | Arbutin [extracellular space] <=> Arbutin [periplasm] | several | - | - | -
ARBTptspp: arbutin transport via PEP:Pyr PTS, periplasmatic | Arbutin [periplasm] + Phosphoenolpyruvate [cytosol] => Arbutin 6-phosphate [cytosol] + Pyruvate [cytosol] | several | - | - | -
ARG_Ltex: L-arginine diffusion extracellular to periplasm | L-arginine [extracellular space] <=> L-arginine [periplasm] | several | - | - | -
r1667pp: Y+Lat2 Utilized Transport, periplasmatic | L-arginine [periplasm] + Ornithine [cytosol] <=> L-arginine [cytosol] + Ornithine [periplasm] | several | - | - | -
ORNabcpp: ornithine transport via ABC system, periplasmatic | ATP [cytosol] + H2O [cytosol] + Ornithine [periplasm] => ADP [cytosol] + H+ [cytosol] + Ornithine [cytosol] + phosphate [cytosol] | several | 3.6.3.21 | - | -
PTRCORNt7pp: putrescine/ornithine antiporter, periplasmatic | Ornithine [cytosol] + Putrescine [periplasm] <=> Ornithine [periplasm] + Putrescine [cytosol] | several | - | - | -
ORNtex: Ornithine diffusion extracellular to periplasm | Ornithine [extracellular space] <=> Ornithine [periplasm] | several | - | - | -
PTRCtex2pp: putrescine excretion (cytosol to extracellular), periplasmatic | Putrescine [cytosol] => Putrescine [periplasm] | several | - | - | -
PTRCabcpp: Putrescine-ABC transport, periplasmatic | ATP [cytosol] + H2O [cytosol] + Putrescine [periplasm] => ADP [cytosol] + H+ [cytosol] + phosphate [cytosol] + Putrescine [cytosol] | several | 3.6.3.31 | - | -
PTRCt2pp: putrescine transport in via proton symport, periplasmatic | H+ [periplasm] + Putrescine [periplasm] => H+ [cytosol] + Putrescine [cytosol] | several | - | - | -
PTRCtex: Putrescine diffusion extracellular to periplasm | Putrescine [extracellular space] <=> Putrescine [periplasm] | several | - | - | -
ASN_Ltex: L-asparagine diffusion extracellular to periplasm | L-asparagine [extracellular space] <=> L-asparagine [periplasm] | several | - | - | -
ASNt2rpp: L-asparagine reversible transport via proton symport, periplasmatic | L-asparagine [periplasm] + H+ [periplasm] <=> L-asparagine [cytosol] + H+ [cytosol] | several | - | - | -
ASO3tex: arsenite diffusion extracellular to periplasm | arsenite [extracellular space] <=> arsenite [periplasm] | several | - | - | -
ASO3tpp: arsenite transport via diffusion, periplasmatic | arsenite [periplasm] <=> arsenite [cytosol] | several | - | - | -
ASO4tex: arsenate diffusion extracellular to periplasm | arsenate [extracellular space] <=> arsenate [periplasm] | several | - | - | -
ASO4tpp: Arsenate transport via permease, periplasmatic | arsenate [periplasm] <=> arsenate [cytosol] | several | - | - | -
ASP_Ltex: L-aspartate diffusion extracellular to periplasm | L-aspartate [extracellular space] <=> L-aspartate [periplasm] | several | - | - | -
ASPabcpp: L-aspartate transport via ABC system, periplasmatic | L-aspartate [periplasm] + ATP [cytosol] + H2O [cytosol] => ADP [cytosol] + L-aspartate [cytosol] + H+ [cytosol] + phosphate [cytosol] | several | 3.6.3.21 | - | -
ASPt2_2ipp: Aspartate transport via proton symport (2 H) irreversible, periplasmatic | L-aspartate [periplasm] + 2 H+ [periplasm] => L-aspartate [cytosol] + 2 H+ [cytosol] | several | - | - | -
ASPt2_3pp: L-asparate transport via proton symport (3 H), periplasmatic | L-aspartate [periplasm] + 3 H+ [periplasm] => L-aspartate [cytosol] + 3 H+ [cytosol] | several | - | - | -
ATVACIDtepp: beta-glucuronidase reaction product export atorvastatin-acid, periplasmatic | atorvastatin-acid [cytosol] => atorvastatin-acid [periplasm] | several | - | - | -
ATVACIDtex: atorvastatin-acid diffusion extracellular to periplasm | atorvastatin-acid [extracellular space] <=> atorvastatin-acid [periplasm] | several | - | - | -
ATVACYLGLUCtex: atorvastatin-acyl-glucuronide / G2 diffusion extracellular to periplasm | atorvastatin-acyl-glucuronide / G2 [extracellular space] <=> atorvastatin-acyl-glucuronide / G2 [periplasm] | several | - | - | -
ATVACYLGLUCt2pp: Glucuronate transport in via proton symport atorvastatin-acyl-glucuronide / G2, periplasmatic | atorvastatin-acyl-glucuronide / G2 [periplasm] + H+ [periplasm] => atorvastatin-acyl-glucuronide / G2 [cytosol] + H+ [cytosol] | several | - | - | -
ATVETHGLUCtex: atorvastatin-ether-glucuronide -G1 diffusion extracellular to periplasm | atorvastatin-ether-glucuronide -G1 [extracellular space] <=> atorvastatin-ether-glucuronide -G1 [periplasm] | several | - | - | -
ATVETHGLUCt2pp: Glucuronate transport in via proton symport atorvastatin-ether-glucuronide -G1, periplasmatic | atorvastatin-ether-glucuronide -G1 [periplasm] + H+ [periplasm] => atorvastatin-ether-glucuronide -G1 [cytosol] + H+ [cytosol] | several | - | - | -
ATVLACGLUCtex: atorvastatin-lactone-ether-glucuronide / G3 diffusion extracellular to periplasm | atorvastatin-lactone-ether-glucuronide / G3 [extracellular space] <=> atorvastatin-lactone-ether-glucuronide / G3 [periplasm] | several | - | - | -
ATVLACGLUCt2pp: Glucuronate transport in via proton symport atorvastatin-lactone-ether-glucuronide / G3, periplasmatic | atorvastatin-lactone-ether-glucuronide / G3 [periplasm] + H+ [periplasm] => atorvastatin-lactone-ether-glucuronide / G3 [cytosol] + H+ [cytosol] | several | - | - | -
ATVLACtepp: beta-glucuronidase reaction product export atorvastatin-lactone, periplasmatic | atorvastatin-lactone [cytosol] => atorvastatin-lactone [periplasm] | several | - | - | -
ATVLACtex: atorvastatin-lactone diffusion extracellular to periplasm | atorvastatin-lactone [extracellular space] <=> atorvastatin-lactone [periplasm] | several | - | - | -
BHPM_GLCtex: Bis-(P-Hydroxy-Phenyl)-Pyridyl-2-Methane Glucuronide diffusion extracellular to periplasm | Bis-(P-Hydroxy-Phenyl)-Pyridyl-2-Methane Glucuronide [extracellular space] <=> Bis-(P-Hydroxy-Phenyl)-Pyridyl-2-Methane Glucuronide [periplasm] | several | - | - | -
BHPM_GLCt2pp: Glucuronate transport in via proton symport Bis-(P-Hydroxy-Phenyl)-Pyridyl-2-Methane Glucuronide, periplasmatic | Bis-(P-Hydroxy-Phenyl)-Pyridyl-2-Methane Glucuronide [periplasm] + H+ [periplasm] => Bis-(P-Hydroxy-Phenyl)-Pyridyl-2-Methane Glucuronide [cytosol] + H+ [cytosol] | several | - | - | -
BHPMtepp: beta-glucuronidase reaction product export (Bis-(P-Hydroxyphenyl)-Pyridyl-2-Methane, periplasmatic | (Bis-(P-Hydroxyphenyl)-Pyridyl-2-Methane [cytosol] => (Bis-(P-Hydroxyphenyl)-Pyridyl-2-Methane [periplasm] | several | - | - | -
BHPMtex: (Bis-(P-Hydroxyphenyl)-Pyridyl-2-Methane diffusion extracellular to periplasm | (Bis-(P-Hydroxyphenyl)-Pyridyl-2-Methane [extracellular space] <=> (Bis-(P-Hydroxyphenyl)-Pyridyl-2-Methane [periplasm] | several | - | - | -
BILR_355tepp: beta-glucuronidase reaction product export BILR 355, periplasmatic | BILR 355 [cytosol] => BILR 355 [periplasm] | several | - | - | -
BILR_355tex: BILR 355 diffusion extracellular to periplasm | BILR 355 [extracellular space] <=> BILR 355 [periplasm] | several | - | - | -
BILR_M10tex: BILR M10 diffusion extracellular to periplasm | BILR M10 [extracellular space] <=> BILR M10 [periplasm] | several | - | - | -
BILR_M10t2pp: Glucuronate transport in via proton symport BILR M10, periplasmatic | BILR M10 [periplasm] + H+ [periplasm] => BILR M10 [cytosol] + H+ [cytosol] | several | - | - | -
BILR_M12tex: BILR M12 diffusion extracellular to periplasm | BILR M12 [extracellular space] <=> BILR M12 [periplasm] | several | - | - | -
BILR_M12t2pp: Glucuronate transport in via proton symport BILR M12, periplasmatic | BILR M12 [periplasm] + H+ [periplasm] => BILR M12 [cytosol] + H+ [cytosol] | several | - | - | -
BILR_M14tepp: beta-glucuronidase reaction product export BILR M14, periplasmatic | BILR M14 [cytosol] => BILR M14 [periplasm] | several | - | - | -
BILR_M14tex: BILR M14 diffusion extracellular to periplasm | BILR M14 [extracellular space] <=> BILR M14 [periplasm] | several | - | - | -
BILR_M15tex: BILR M15 diffusion extracellular to periplasm | BILR M15 [extracellular space] <=> BILR M15 [periplasm] | several | - | - | -
BILR_M15t2pp: Glucuronate transport in via proton symport BILR M15, periplasmatic | BILR M15 [periplasm] + H+ [periplasm] => BILR M15 [cytosol] + H+ [cytosol] | several | - | - | -
BILR_M16tex: BILR M16 diffusion extracellular to periplasm | BILR M16 [extracellular space] <=> BILR M16 [periplasm] | several | - | - | -
BILR_M16t2pp: Glucuronate transport in via proton symport BILR M16, periplasmatic | BILR M16 [periplasm] + H+ [periplasm] => BILR M16 [cytosol] + H+ [cytosol] | several | - | - | -
BILR_M7tepp: beta-glucuronidase reaction product export BILR M7, periplasmatic | BILR M7 [cytosol] => BILR M7 [periplasm] | several | - | - | -
BILR_M7tex: BILR M7 diffusion extracellular to periplasm | BILR M7 [extracellular space] <=> BILR M7 [periplasm] | several | - | - | -
BSN_GLCtex: Bosentan Glucuronide diffusion extracellular to periplasm | Bosentan Glucuronide [extracellular space] <=> Bosentan Glucuronide [periplasm] | several | - | - | -
BSN_GLCt2pp: Glucuronate transport in via proton symport Bosentan Glucuronide, periplasmatic | Bosentan Glucuronide [periplasm] + H+ [periplasm] => Bosentan Glucuronide [cytosol] + H+ [cytosol] | several | - | - | -
BSNtepp: beta-glucuronidase reaction product export Bosentan, periplasmatic | Bosentan [cytosol] => Bosentan [periplasm] | several | - | - | -
BSNtex: Bosentan diffusion extracellular to periplasm | Bosentan [extracellular space] <=> Bosentan [periplasm] | several | - | - | -
BTNtex: Biotin diffusion extracellular to periplasm | Biotin [extracellular space] <=> Biotin [periplasm] | several | - | - | -
BTNT5rpp: Biotin uptake via permease (reversible), periplasmatic | Biotin [periplasm] <=> Biotin [cytosol] | several | - | - | -
BUTSO3tex: butanesulfonate diffusion extracellular to periplasm | butanesulfonate [extracellular space] <=> butanesulfonate [periplasm] | several | - | - | -
BUTSO3abcpp: butanesulfonate transport via ABC system, periplasmatic | ATP [cytosol] + butanesulfonate [periplasm] + H2O [cytosol] => ADP [cytosol] + butanesulfonate [cytosol] + H+ [cytosol] + phosphate [cytosol] | several | - | - | -
BUTtex: butyrate diffusion extracellular to periplasm | Butyrate [extracellular space] <=> Butyrate [periplasm] | several | - | - | -
BUTt2rpp: Butyrate Transport via Proton Symport, Reversible, periplasmatic | Butyrate [periplasm] + H+ [periplasm] <=> Butyrate [cytosol] + H+ [cytosol] | several | - | - | -
BZAMt2rpp: Benzamide transport via proton symport, periplasm | Benzamide [periplasm] + H+ [periplasm] <=> Benzamide [cytosol] + H+ [cytosol] | several | - | - | -
BZ_GLCtex: Benzoic Acid Glucuronide diffusion extracellular to periplasm | Benzoic Acid Glucuronide [extracellular space] <=> Benzoic Acid Glucuronide [periplasm] | several | - | - | -
BZ_GLCt2pp: Glucuronate transport in via proton symport Benzoic Acid Glucuronide, periplasmatic | Benzoic Acid Glucuronide [periplasm] + H+ [periplasm] => Benzoic Acid Glucuronide [cytosol] + H+ [cytosol] | several | - | - | -
BZtepp: beta-glucuronidase reaction product export Benzoate, periplasmatic | benzoate [cytosol] => benzoate [periplasm] | several | - | - | -
BZtex: benzoate diffusion extracellular to periplasm | benzoate [extracellular space] <=> benzoate [periplasm] | several | - | - | -
C02528tex: chenodeoxycholate diffusion extracellular to periplasm | chenodeoxycholate [extracellular space] <=> chenodeoxycholate [periplasm] | several | - | - | -
BIACt2pp: Bile acid transport, chenodeoxycholate, periplasmatic | chenodeoxycholate [periplasm] + H+ [periplasm] <=> chenodeoxycholate [cytosol] + H+ [cytosol] | several | - | - | -
CA2tex: calcium(2+) diffusion extracellular to periplasm | calcium(2+) [extracellular space] <=> calcium(2+) [periplasm] | several | 3.6.3.8 | - | -
CAt4ipp: Calcium transport via proton antiport, irreversible, periplasmatic | calcium(2+) [periplasm] + H+ [cytosol] => calcium(2+) [cytosol] + H+ [periplasm] | several | - | - | -
CARIBUPGLU_Stex: S-carboxy ibuprofen glucuronide diffusion extracellular to periplasm | S-carboxy ibuprofen glucuronide [extracellular space] <=> S-carboxy ibuprofen glucuronide [periplasm] | several | - | - | -
CARIBUPGLU_St2pp: Glucuronate transport in via proton symport (in),S-carboxy ibuprofen glucuronide, periplasmatic | S-carboxy ibuprofen glucuronide [periplasm] + H+ [periplasm] => S-carboxy ibuprofen glucuronide [cytosol] + H+ [cytosol] | several | - | - | -
CARIBUP_Stepp: beta-glucuronidase reaction product export,S-carboxy ibuprofen, periplasmatic | S-carboxy ibuprofen [cytosol] => S-carboxy ibuprofen [periplasm] | several | - | - | -
CARIBUP_Stex: S-carboxy ibuprofen diffusion extracellular to periplasm | S-carboxy ibuprofen [extracellular space] <=> S-carboxy ibuprofen [periplasm] | several | - | - | -
CBL1tex: Cob(I)alamin diffusion extracellular to periplasm | Cob(I)alamin [extracellular space] <=> Cob(I)alamin [periplasm] | several | - | - | -
CBL1abcpp: Cob(1)alamin transport via ABC system, periplasmatic | ATP [cytosol] + Cob(I)alamin [periplasm] + H2O [cytosol] => ADP [cytosol] + Cob(I)alamin [cytosol] + H+ [cytosol] + phosphate [cytosol] | several | 3.6.3.33 | - | -
CBl1tepp: Cobalamin secretion, periplasmatic | Cob(I)alamin [cytosol] => Cob(I)alamin [periplasm] | several | - | - | -
CBL2tex: Cob(II)alamin diffusion extracellular to periplasm | Cob(II)alamin [extracellular space] <=> Cob(II)alamin [periplasm] | several | - | - | -
CBL2abcpp: Cob(II)alamin transport via ABC system, periplasmatic | ATP [cytosol] + Cob(II)alamin [periplasm] + H2O [cytosol] => ADP [cytosol] + Cob(II)alamin [cytosol] + H+ [cytosol] + phosphate [cytosol] | several | - | - | -
CBZ_GLCtex: Carbamazepine Glucuronide diffusion extracellular to periplasm | Carbamazepine Glucuronide [extracellular space] <=> Carbamazepine Glucuronide [periplasm] | several | - | - | -
CBZ_GLCt2pp: Glucuronate transport in via proton symport Carbamazepine Glucuronide, periplasmatic | Carbamazepine Glucuronide [periplasm] + H+ [periplasm] => Carbamazepine Glucuronide [cytosol] + H+ [cytosol] | several | - | - | -
CBZtepp: beta-glucuronidase reaction product export Carbamazepine, periplasmatic | Carbamazepine [cytosol] => Carbamazepine [periplasm] | several | - | - | -
CBZtex: Carbamazepine diffusion extracellular to periplasm | Carbamazepine [extracellular space] <=> Carbamazepine [periplasm] | several | - | - | -
CD2abc1pp: cadmium transport out via ABC system, periplasmatic | ATP [cytosol] + Cadmium [cytosol] + H2O [cytosol] => ADP [cytosol] + Cadmium [periplasm] + H+ [cytosol] + phosphate [cytosol] | several | - | - | -
CD2tex: Cadmium diffusion extracellular to periplasm | Cadmium [extracellular space] <=> Cadmium [periplasm] | several | - | - | -
CD6168_GLCtex: CD6168 Glucuronide diffusion extracellular to periplasm | CD6168 Glucuronide [extracellular space] <=> CD6168 Glucuronide [periplasm] | several | - | - | -
CD6168_GLCt2pp: Glucuronate transport in via proton symport CD6168 Glucuronide, periplasmatic | CD6168 Glucuronide [periplasm] + H+ [periplasm] => CD6168 Glucuronide [cytosol] + H+ [cytosol] | several | - | - | -
CD6168tepp: beta-glucuronidase reaction product export CD6168, periplasmatic | CD6168 [cytosol] => CD6168 [periplasm] | several | - | - | -
CD6168tex: CD6168 diffusion extracellular to periplasm | CD6168 [extracellular space] <=> CD6168 [periplasm] | several | - | - | -
CELLBtex: cellobiose diffusion extracellular to periplasm | cellobiose [extracellular space] <=> cellobiose [periplasm] | several | - | - | -
CELBptspp: cellobiose transport via PEPPyr PTS, periplasmatic | cellobiose [periplasm] + Phosphoenolpyruvate [cytosol] => 6-Phospho-beta-D-glucosyl-(1,4)-D-glucose [cytosol] + Pyruvate [cytosol] | several | - | - | -
CGLYtex: L-cysteinylglycine diffusion extracellular to periplasm | L-cysteinylglycine [extracellular space] <=> L-cysteinylglycine [periplasm] | several | - | - | -
CGLYabcpp: L-cysteinylglycine transport via ABC system, periplasmatic | ATP [cytosol] + L-cysteinylglycine [periplasm] + H2O [cytosol] => ADP [cytosol] + L-cysteinylglycine [cytosol] + H+ [cytosol] + phosphate [cytosol] | several | - | - | -
CHLPHNCL_GLCtex: Chloramphenicol 3-Glucuronide diffusion extracellular to periplasm | Chloramphenicol 3-Glucuronide [extracellular space] <=> Chloramphenicol 3-Glucuronide [periplasm] | several | - | - | -
CHLPHNCL_GLCt2pp: Glucuronate transport in via proton symport Chloramphenicol 3-Glucuronide, periplasmatic | Chloramphenicol 3-Glucuronide [periplasm] + H+ [periplasm] => Chloramphenicol 3-Glucuronide [cytosol] + H+ [cytosol] | several | - | - | -
CHLPHNCLtepp: beta-glucuronidase reaction product export Chloramphenicol, periplasmatic | Chloramphenicol [cytosol] => Chloramphenicol [periplasm] | several | - | - | -
CHLPHNCLtex: Chloramphenicol diffusion extracellular to periplasm | Chloramphenicol [extracellular space] <=> Chloramphenicol [periplasm] | several | - | - | -
CHOLATEtex: Cholate diffusion extracellular to periplasm | Cholate [extracellular space] <=> Cholate [periplasm] | several | - | - | -
BIACt1pp: Bile acid transport, cholate, periplasmatic | Cholate [periplasm] + H+ [periplasm] <=> Cholate [cytosol] + H+ [cytosol] | several | - | - | -
CHOLtex: Choline diffusion extracellular to periplasm | Choline [extracellular space] <=> Choline [periplasm] | several | - | - | -
CHLt2rpp: choline transport via proton symport, reversible, periplasmatic | Choline [periplasm] + H+ [periplasm] <=> Choline [cytosol] + H+ [cytosol] | several | - | - | -
CITtex: Citrate diffusion extracellular to periplasm | Citrate [extracellular space] <=> Citrate [periplasm] | several | - | - | -
CITt7pp: Citrate transport via succinate antiport, periplasmatic | Citrate [periplasm] + Succinate [cytosol] <=> Citrate [cytosol] + Succinate [periplasm] | several | - | - | -
SUCCt2_2pp: succinate transport via proton symport (2 H), periplasmatic | 2 H+ [periplasm] + Succinate [periplasm] => 2 H+ [cytosol] + Succinate [cytosol] | several | - | - | -
SUCCtpp: Succinate transport via diffusion, periplasmatic | Succinate [cytosol] <=> Succinate [periplasm] | several | - | - | -
SUCCt2_3pp: Succintate transport via proton symport (3 H), periplasmatic | 3 H+ [periplasm] + Succinate [periplasm] => 3 H+ [cytosol] + Succinate [cytosol] | several | - | - | -
SUCCtex: Succinate diffusion extracellular to periplasm | Succinate [extracellular space] <=> Succinate [periplasm] | several | - | - | -
CLCXB_C_GLCtex: Carboxycelecoxib Glucuronide diffusion extracellular to periplasm | Carboxycelecoxib Glucuronide [extracellular space] <=> Carboxycelecoxib Glucuronide [periplasm] | several | - | - | -
CLCXB_C_GLCt2pp: Glucuronate transport in via proton symport Carboxycelecoxib Glucuronide, periplasmatic | Carboxycelecoxib Glucuronide [periplasm] + H+ [periplasm] => Carboxycelecoxib Glucuronide [cytosol] + H+ [cytosol] | several | - | - | -
CLCXB_Ctepp: beta-glucuronidase reaction product export Carboxycelecoxib, periplasmatic | Carboxycelecoxib [cytosol] => Carboxycelecoxib [periplasm] | several | - | - | -
CLCXB_Ctex: Carboxycelecoxib diffusion extracellular to periplasm | Carboxycelecoxib [extracellular space] <=> Carboxycelecoxib [periplasm] | several | - | - | -
CLCXB_GLCtex: Celecoxib Glucuronide diffusion extracellular to periplasm | Celecoxib Glucuronide [extracellular space] <=> Celecoxib Glucuronide [periplasm] | several | - | - | -
CLCXB_GLCt2pp: Glucuronate transport in via proton symport Celecoxib Glucuronide, periplasmatic | Celecoxib Glucuronide [periplasm] + H+ [periplasm] => Celecoxib Glucuronide [cytosol] + H+ [cytosol] | several | - | - | -
CLCXBtepp: beta-glucuronidase reaction product export Celecoxib, periplasmatic | Celecoxib [cytosol] => Celecoxib [periplasm] | several | - | - | -
CLCXBtex: Celecoxib diffusion extracellular to periplasm | Celecoxib [extracellular space] <=> Celecoxib [periplasm] | several | - | - | -
CLOBI_Ctepp: beta-glucuronidase reaction product export Clopidogrel Carboxylic Acid, periplasmatic | Clopidogrel Carboxylic Acid [cytosol] => Clopidogrel Carboxylic Acid [periplasm] | several | - | - | -
CLOBI_Ctex: Clopidogrel Carboxylic Acid diffusion extracellular to periplasm | Clopidogrel Carboxylic Acid [extracellular space] <=> Clopidogrel Carboxylic Acid [periplasm] | several | - | - | -
CLOBI_GLCtex: Clopidogrel Acyl-Beta-D-Glucuronide diffusion extracellular to periplasm | Clopidogrel Acyl-Beta-D-Glucuronide [extracellular space] <=> Clopidogrel Acyl-Beta-D-Glucuronide [periplasm] | several | - | - | -
CLOBI_GLCt2pp: Glucuronate transport in via proton symport Clopidogrel Acyl-Beta-D-Glucuronide, periplasmatic | Clopidogrel Acyl-Beta-D-Glucuronide [periplasm] + H+ [periplasm] => Clopidogrel Acyl-Beta-D-Glucuronide [cytosol] + H+ [cytosol] | several | - | - | -
CLtex: Chloride diffusion extracellular to periplasm | Chloride [extracellular space] <=> Chloride [periplasm] | several | - | - | -
r2137pp: Major Facilitator(MFS) TCDB:2.A.1.14.6, periplasmatic | Chloride [periplasm] <=> Chloride [cytosol] | several | - | - | -
CO2tex: carbon dioxide diffusion extracellular to periplasm | CO2 [extracellular space] <=> CO2 [periplasm] | several | - | - | -
CO2tpp: CO2 Transporter via Diffusion, periplasmatic | CO2 [periplasm] <=> CO2 [cytosol] | several | - | - | -
COBALT2tex: Co2+ diffusion extracellular to periplasm | Co2+ [extracellular space] <=> Co2+ [periplasm] | several | - | - | -
COBALTt5pp: cobalt transport in/out via permease (no H+), periplasmatic | Co2+ [cytosol] <=> Co2+ [periplasm] | several | - | - | -
CRNtex: L-Carnitine diffusion extracellular to periplasm | L-Carnitine [extracellular space] <=> L-Carnitine [periplasm] | several | - | - | -
CRNt7pp: Carnitine/butyrobetaine antiporter, periplasmatic | L-Carnitine [periplasm] + gamma-butyrobetaine [cytosol] <=> L-Carnitine [cytosol] + gamma-butyrobetaine [periplasm] | several | - | - | -
GBBTNtex: gamma-butyrobetaine diffusion extracellular to periplasm | gamma-butyrobetaine [extracellular space] <=> gamma-butyrobetaine [periplasm] | several | - | - | -
CRVSM1tepp: beta-glucuronidase reaction product export cerivastatin-M1, periplasmatic | cerivastatin-M1 [cytosol] => cerivastatin-M1 [periplasm] | several | - | - | -